A KEGG organism pathway
Organism: Rhizobium sp. N731 (Prokaryotes > Bacteria > Alphaproteobacteria > Rhizobium)
The steps and any description are KEGG's general ones. This genome's genes are matched to them by orthology.

[Reactions]
- L-Glutamate => L-Glutamyl 5-phosphate. ATP + L-Glutamate <=> ADP + L-Glutamyl 5-phosphate (R00239, EC 2.7.2.11). Catalysed by glutamate 5-kinase: proB (AMK02_CH04204).
- L-Glutamyl 5-phosphate => L-Glutamate 5-semialdehyde. L-Glutamate 5-semialdehyde + Orthophosphate + NADP+ <=> L-Glutamyl 5-phosphate + NADPH + H+ (R03313, EC 1.2.1.41). Catalysed by glutamate-5-semialdehyde dehydrogenase: proA (AMK02_CH04205).

Name of this pathway: Carbapenem biosynthesis - Rhizobium sp. N731
KEGG pathway rhx00332
Class: Metabolism > Biosynthesis of other secondary metabolites
